Pantothenate and CoA biosynthesis - Pseudomonas aeruginosa UCBPP-PA14
KEGG pathway pau00770
Organism: Pseudomonas aeruginosa UCBPP-PA14 (Prokaryotes > Bacteria > other Gammaproteobacteria > Pseudomonas)
The steps and any description are KEGG's general ones. This genome's genes are matched to them by orthology.
Class: Metabolism > Metabolism of cofactors and vitamins

Pantothenate biosynthesis, valine/L-aspartate => pantothenate (module M00119, complete in this genome)
Step 1: L-Valine <=> 3-Methyl-2-oxobutanoic acid. L-Valine + 2-Oxoglutarate <=> 3-Methyl-2-oxobutanoic acid + L-Glutamate (R01214, EC 2.6.1.42). Catalysed by branched-chain amino acid aminotransferase: ilvE (PA14_66260).
Step 2: 3-Methyl-2-oxobutanoic acid => 2-Dehydropantoate. 5,10-Methylenetetrahydrofolate + 3-Methyl-2-oxobutanoic acid + H2O <=> Tetrahydrofolate + 2-Dehydropantoate (R01226, EC 2.1.2.11). Catalysed by 3-methyl-2-oxobutanoate hydroxymethyltransferase: panB (PA14_62580), panB (PA14_43830).
Step 3: 2-Dehydropantoate <=> (R)-Pantoate. (R)-Pantoate + NADP+ <=> 2-Dehydropantoate + NADPH + H+ (R02472, EC 1.1.1.169). Catalysed by 2-dehydropantoate 2-reductase: apbA (PA14_57160), panE (PA14_41900).
Step 4: New starting compound: L-Aspartate => beta-Alanine. L-Aspartate <=> beta-Alanine + CO2 (R00489, EC 4.1.1.11). Catalysed by aspartate 1-decarboxylase: panD (PA14_62600).
Step 5: (R)-Pantoate + beta-Alanine => Pantothenate. ATP + (R)-Pantoate + beta-Alanine <=> AMP + Diphosphate + Pantothenate (R02473, EC 6.3.2.1). Catalysed by pantoate--beta-alanine ligase: panC (PA14_62590).

Coenzyme A biosynthesis, pantothenate => CoA (module M00120, complete in this genome)
Step 1: Pantothenate => D-4'-Phosphopantothenate. ATP + Pantothenate <=> ADP + D-4'-Phosphopantothenate (R03018, EC 2.7.1.33). Catalysed by type III pantothenate kinase: PA14_08630.
Step 2: D-4'-Phosphopantothenate => (R)-4'-Phosphopantothenoyl-L-cysteine. CTP + D-4'-Phosphopantothenate + L-Cysteine <=> CMP + Diphosphate + (R)-4'-Phosphopantothenoyl-L-cysteine (R04231, EC 6.3.2.5). Catalysed by phosphopantothenoylcysteine decarboxylase / phosphopantothenate---cysteine ligase: coaC (PA14_70240).
Step 3: (R)-4'-Phosphopantothenoyl-L-cysteine => Pantetheine 4'-phosphate. (R)-4'-Phosphopantothenoyl-L-cysteine <=> Pantetheine 4'-phosphate + CO2 (R03269, EC 4.1.1.36). Catalysed by phosphopantothenoylcysteine decarboxylase / phosphopantothenate---cysteine ligase: coaC.
Step 4: Pantetheine 4'-phosphate <=> Dephospho-CoA. ATP + Pantetheine 4'-phosphate <=> Diphosphate + Dephospho-CoA (R03035, EC 2.7.7.3). Catalysed by pantetheine-phosphate adenylyltransferase: coaD (PA14_04760).
Step 5: Dephospho-CoA => CoA. ATP + Dephospho-CoA <=> ADP + CoA (R00130, EC 2.7.1.24). Catalysed by dephospho-CoA kinase: coaE (PA14_58780).

Pyrimidine degradation, uracil => beta-alanine, thymine => 3-aminoisobutanoate (module M00046, complete in this genome)
Step 1: Uracil <=> 5,6-Dihydrouracil. 5,6-Dihydrouracil + NAD+ <=> Uracil + NADH + H+ (R00977, EC 1.3.1.1). Catalysed by dihydropyrimidine dehydrogenase (NAD+) subunit PreT: gltX (PA14_05750); dihydropyrimidine dehydrogenase (NAD+) subunit PreA: pydA (PA14_05740).
Step 2: 5,6-Dihydrouracil => 3-Ureidopropionate. 5,6-Dihydrouracil + H2O <=> 3-Ureidopropionate (R02269, EC 3.5.2.2). Catalysed by dihydropyrimidinase: dhT (PA14_05770).
Step 3: 3-Ureidopropionate => beta-Alanine. 3-Ureidopropionate + H2O <=> beta-Alanine + CO2 + Ammonia (R00905, EC 3.5.1.6). Catalysed by beta-ureidopropionase / N-carbamoyl-L-amino-acid hydrolase: amaB (PA14_05810).
Step 4: New starting compound: Thymine => (R)-5,6-Dihydrothymine. (R)-5,6-Dihydrothymine + NAD+ <=> Thymine + NADH + H+ (R11026, EC 1.3.1.1). Catalysed by dihydropyrimidine dehydrogenase (NAD+) subunit PreT: gltX; dihydropyrimidine dehydrogenase (NAD+) subunit PreA: pydA.
Step 5: (R)-5,6-Dihydrothymine => (R)-3-Ureidoisobutyrate. (R)-5,6-Dihydrothymine + H2O <=> (R)-3-Ureidoisobutyrate (R03055, EC 3.5.2.2). Catalysed by dihydropyrimidinase: dhT.
Step 6: (R)-3-Ureidoisobutyrate => (R)-3-Amino-2-methylpropanoate. (R)-3-Ureidoisobutyrate + H2O <=> (R)-3-Amino-2-methylpropanoate + CO2 + Ammonia (R04666, EC 3.5.1.6). Catalysed by beta-ureidopropionase / N-carbamoyl-L-amino-acid hydrolase: amaB.

Further reactions
  3-Aminopropanal => beta-Alanine. 3-Aminopropanal + NAD+ + H2O <=> beta-Alanine + NADH + H+ (R00904, EC 1.2.1.3). Catalysed by aldehyde dehydrogenase (NAD+): pchA (PA14_64740).
  Pantetheine 4'-phosphate <=> Dephospho-CoA. Dephospho-CoA + H2O <=> Pantetheine 4'-phosphate + AMP (R03036, EC 3.6.1.9). Catalysed by nucleoside triphosphate diphosphatase: mazG (PA14_52160).
  Acyl-carrier protein => Pantetheine 4'-phosphate + Apo-[acyl-carrier protein]. Acyl-carrier protein + H2O <=> Pantetheine 4'-phosphate + Apo-[acyl-carrier protein] (R01623, EC 3.1.4.14). Catalysed by acyl carrier protein phosphodiesterase: PA14_56600.
  Pyruvate => (S)-2-Acetolactate. (S)-2-Acetolactate + CO2 <=> 2 Pyruvate (R00226, EC 2.2.1.6). Catalysed by acetolactate synthase I/II/III large subunit: ilvI (PA14_62160), ilvG (PA14_38200), PA14_09820, ilvG (PA14_46120); acetolactate synthase I/III small subunit: ilvH (PA14_62150).
  (S)-2-Acetolactate => (R)-2,3-Dihydroxy-3-methylbutanoate. (R)-2,3-Dihydroxy-3-methylbutanoate + NADP+ <=> (S)-2-Acetolactate + NADPH + H+ (R04439, EC 1.1.1.86). Catalysed by ketol-acid reductoisomerase: ilvC (PA14_62130).
  (R)-2,3-Dihydroxy-3-methylbutanoate => 3-Methyl-2-oxobutanoic acid. (R)-2,3-Dihydroxy-3-methylbutanoate <=> 3-Methyl-2-oxobutanoic acid + H2O (R04441, EC 4.2.1.9). Catalysed by dihydroxy-acid dehydratase: ilvD (PA14_04630).
  Pantetheine => Pantetheine 4'-phosphate. ATP + Pantetheine <=> ADP + Pantetheine 4'-phosphate (R02971, EC 2.7.1.33). Catalysed by type III pantothenate kinase: PA14_08630.
  N-((R)-Pantothenoyl)-L-cysteine => (R)-4'-Phosphopantothenoyl-L-cysteine. ATP + N-((R)-Pantothenoyl)-L-cysteine <=> ADP + (R)-4'-Phosphopantothenoyl-L-cysteine (R04391, EC 2.7.1.33). Catalysed by type III pantothenate kinase: PA14_08630.

Modules complete in this genome
  Valine/isoleucine biosynthesis, pyruvate => valine / 2-oxobutanoate => isoleucine (M00019)
  Pyrimidine degradation, uracil => beta-alanine, thymine => 3-aminoisobutanoate (M00046)
  Pantothenate biosynthesis, valine/L-aspartate => pantothenate (M00119)
  Coenzyme A biosynthesis, pantothenate => CoA (M00120)
